One subsystem of Lactobacillus panis DSM 6035 (Tjmoutinho/Lactobacillus), a genome-scale metabolic model of Limosilactobacillus panis DSM 6035: 11 reactions and 13 genes.
The model file names no subsystems; reactions are grouped by the subsystem or pathway that their identifiers have in BiGG, VMH, KEGG or MetaCyc, so a group may be only a fragment of its pathway.

- Phosphate + N-Ribosylnicotinamide ⇌ H+ + Nicotinamide + Ribose 1-phosphate in the cytosol. N-Ribosylnicotinamide:orthophosphate ribosyltransferase (EC 2.4.2.1), encoded by 1423782_._3_._peg_._2054.
- H2O + Nicotinamide → NH3 + Niacin in the cytosol. Nicotinamide amidohydrolase (EC 3.5.1.19, 3.5.1.4), encoded by 1423782_._3_._peg_._1984.
- Phosphate + Nicotinate D-ribonucleoside ⇌ H+ + Niacin + Ribose 1-phosphate in the cytosol. Nicotinate D-ribonucleoside:orthophosphate ribosyltransferase (EC 2.4.2.1), encoded by 1423782_._3_._peg_._2054.
- PPi + Nicotinate ribonucleotide ⇌ PRPP + Niacin in the cytosol. Nicotinate D-ribonucleotide:diphosphate phosphoribosyltransferase (EC 2.4.2.11), encoded by 1423782_._3_._peg_._1674 or 1423782_._3_._peg_._1711 or 1423782_._3_._peg_._1985.
- H+ + PRPP + Quinolinate → CO2 + PPi + Nicotinate ribonucleotide in the cytosol. Nicotinate-nucleotide:pyrophosphate phosphoribosyltransferase (carboxylating) (EC 2.4.2.19), encoded by 1423782_._3_._peg_._1042.
- ATP + Nicotinate ribonucleotide ⇌ PPi + Deamido-NAD in the cytosol. ATP:nicotinamide-nucleotide adenylyltransferase (EC 2.7.7.1, 2.7.7.18), encoded by 1423782_._3_._peg_._989 or 1423782_._3_._peg_._989.
- ATP + NH3 + Deamido-NAD → NAD + PPi + AMP + 2 H+ in the cytosol. deamido-NAD+:ammonia ligase (AMP-forming) (EC 6.3.1.5, 6.3.5.1), encoded by 1423782_._3_._peg_._1712.
- NAD + NADPH ⇌ NADH + NADP in the cytosol. NADPH:NAD+ oxidoreductase (B-specific) (EC 1.6.1.1, 1.6.1.2, 1.6.1.3), encoded by (1423782_._3_._peg_._450 or 1423782_._3_._peg_._451) or 1423782_._3_._peg_._449.
- ATP + N-Ribosylnicotinamide ⇌ ADP + H+ + Nicotinamide ribonucleotide in the cytosol. ATP:N-ribosylnicotinamide 5'-phosphotransferase (EC 2.7.1.22), encoded by 1423782_._3_._peg_._2179.
- ATP + Nicotinamide ribonucleotide ⇌ NAD + PPi in the cytosol. ATP:nicotinamide-nucleotide adenylyltransferase (EC 2.7.7.1, 2.7.7.18), encoded by 1423782_._3_._peg_._989.
- ATP + NAD ⇌ NADP + ADP + H+ in the cytosol. ATP:NAD+ 2'-phosphotransferase (EC 2.7.1.23), encoded by 1423782_._3_._peg_._1096.

Genes: 1423782_._3_._peg_._1042, 1423782_._3_._peg_._1984, 1423782_._3_._peg_._989, 1423782_._3_._peg_._2054, 1423782_._3_._peg_._450, 1423782_._3_._peg_._451, 1423782_._3_._peg_._449, 1423782_._3_._peg_._1674, 1423782_._3_._peg_._1711, 1423782_._3_._peg_._1985, 1423782_._3_._peg_._2179, 1423782_._3_._peg_._1096, 1423782_._3_._peg_._1712

Subsystem: Nicotinate and nicotinamide metabolism